Reactions with no subsystem in Homo sapiens
Subsystem of S1SBMLmodel (Benjamin-Reyes-S/MitoCore-curation-workflow), a genome-scale metabolic model of Homo sapiens. It holds 7 reactions and 2 genes.

- Glycogen C6H10O5 [extracellular space] ⇌ Glycogen C6H10O5 [cytosol]. Glycogen transport, no gene assigned.
- 2 ATP [cytosol] + L-Glutamine [cytosol] + H2O [cytosol] + HCO3- [cytosol] + 6.29168e-05 Pseudo-metabolite of protein ENSG00000084774 [sMOMENT] + 0.0152878 prot_pool pseudometabolite for unmeasured proteins [autoPACMEN] → Carbamoyl phosphate [cytosol] + 2 ADP [cytosol] + L-Glutamate [cytosol] + 2 H [cytosol] + Orthophosphate [cytosol]. Carbamoyl-phosphate synthase (glutamine-hydrolysing) (EC 6.3.4.16, 6.3.5.5), encoded by CAD.
- L-Aspartate [cytosol] + Carbamoyl phosphate [cytosol] + 4.83793e-06 Pseudo-metabolite of protein ENSG00000084774 [sMOMENT] + 0.00117554 prot_pool pseudometabolite for unmeasured proteins [autoPACMEN] → N-Carbamoyl-L-aspartate [cytosol] + H [cytosol] + Orthophosphate [cytosol]. Aspartate carbamoyltransferase (EC 2.1.3.2), encoded by CAD.
- N-Carbamoyl-L-aspartate [cytosol] + H [cytosol] + Orthophosphate [cytosol] + 4.83793e-06 Pseudo-metabolite of protein ENSG00000084774 [sMOMENT] + 0.00117554 prot_pool pseudometabolite for unmeasured proteins [autoPACMEN] → L-Aspartate [cytosol] + Carbamoyl phosphate [cytosol]. Aspartate carbamoyltransferase (EC 2.1.3.2), encoded by CAD.
- N-Carbamoyl-L-aspartate [cytosol] + H [cytosol] + 5.20183e-05 Pseudo-metabolite of protein ENSG00000084774 [sMOMENT] + 0.0126396 prot_pool pseudometabolite for unmeasured proteins [autoPACMEN] → (S)-Dihydroorotate [cytosol] + H2O [cytosol]. Dihydroorotase (EC 3.5.2.3), encoded by CAD.
- (S)-Dihydroorotate [cytosol] + Ubiquinone [mitochondrion] + 6.17284e-06 Pseudo-metabolite of protein ENSG00000102967 [sMOMENT] + 0.000264611 prot_pool pseudometabolite for unmeasured proteins [autoPACMEN] → Orotate [cytosol] + Ubiquinol [mitochondrion]. Dihydoorotic acid dehydrogenase (quinone10) (EC 1.3.5.2, 1.3.1.14), encoded by DHODH.
- (S)-Dihydroorotate [cytosol] + H2O [cytosol] + 5.20183e-05 Pseudo-metabolite of protein ENSG00000084774 [sMOMENT] + 0.0126396 prot_pool pseudometabolite for unmeasured proteins [autoPACMEN] → N-Carbamoyl-L-aspartate [cytosol] + H [cytosol]. Dihydroorotase (EC 3.5.2.3), encoded by CAD.